AGORA2 Lachnoclostridium nov ERR1022305: Pyruvate metabolism
Organism: Lachnoclostridium nov ERR1022305
20 reactions and 27 genes.
Reactions are grouped by the subsystem they have in other AGORA2 strains.

1. aldehyde dehydrogenase (aminoacetaldehyde, nad[c]) (AACGLYDH), EC 1.2.1.3
   Aminoacetaldehyde + H2O + NAD+ <-> Glycine + 2 H+ + NADH  (cytoplasm)
   Genes: ERR1022305.contigs.RAST.CDS.92

2. acetaldehyde dehydrogenase (acetylating) (ACALD), EC 1.2.1.10
   Acetaldehyde + CoA + NAD+ <-> Acetyl-CoA + H+ + NADH  (cytoplasm)
   Genes: ERR1022305.contigs.RAST.CDS.2245

3. Acetyl-CoA:carbon-dioxide ligase (ADP-forming) (ACCOACL), EC 6.4.1.2
   Acetyl-CoA + Carboxybiotin-carboxyl-carrier protein -> Holocarboxylase (biotin covalent bound to Lys residue of apoC) + Malonyl-CoA  (cytoplasm)
   Genes: (ERR1022305.contigs.RAST.CDS.1182 or ERR1022305.contigs.RAST.CDS.2664) and (ERR1022305.contigs.RAST.CDS.1984 or ERR1022305.contigs.RAST.CDS.1182 or ERR1022305.contigs.RAST.CDS.2664)

4. Pyruvate-flavodoxin oxidoreductase (EC 1.2.7.-) (POR4), EC 1.2.7.1
   Acetyl-CoA + CO2 + Reduced ferredoxin <-> CoA + Oxidized ferredoxin + H+ + Pyruvate  (cytoplasm)
   Genes: ERR1022305.contigs.RAST.CDS.432

5. D-Lactate Dehydrogenase (LDH_D), EC 1.1.1.28
   D-lactate + NAD+ <-> H+ + NADH + Pyruvate  (cytoplasm)
   Genes: ERR1022305.contigs.RAST.CDS.1620

6. pyruvate formate lyase (PFL), EC 2.3.1.54
   CoA + Pyruvate -> Acetyl-CoA + Formate  (cytoplasm)
   Genes: ERR1022305.contigs.RAST.CDS.689 or ERR1022305.contigs.RAST.CDS.1454 or ERR1022305.contigs.RAST.CDS.1250 or ERR1022305.contigs.RAST.CDS.1397 or ERR1022305.contigs.RAST.CDS.1455 or ERR1022305.contigs.RAST.CDS.688 or ERR1022305.contigs.RAST.CDS.1396 or ERR1022305.contigs.RAST.CDS.1251

7. phosphotransacetylase (PTAr), EC 2.3.1.8
   Acetyl-CoA + phosphate <-> Acetyl phosphate + CoA  (cytoplasm)
   Genes: ERR1022305.contigs.RAST.CDS.1570

8. acetate kinase (ACKr), EC 2.7.2.1
   Acetate + ATP <-> Acetyl phosphate + ADP  (cytoplasm)
   Genes: ERR1022305.contigs.RAST.CDS.1571

9. acylphosphatase (2) (ACYP_2), EC 3.6.1.7
   Acetyl phosphate + H2O -> Acetate + H+ + phosphate  (cytoplasm)
   Genes: ERR1022305.contigs.RAST.CDS.1453

10. alcohol dehydrogenase (glycerol) (ALCD19), EC 1.1.1.1
   D-Glyceraldehyde + H+ + NADH <-> Glycerol + NAD+  (cytoplasm)
   Genes: ERR1022305.contigs.RAST.CDS.2245 or ERR1022305.contigs.RAST.CDS.2168

11. alcohol dehydrogenase (butanol) (ALCD4), EC 1.1.1.-
   butanol + NAD+ <-> Butanal + H+ + NADH  (cytoplasm)
   Genes: (ERR1022305.contigs.RAST.CDS.2213 or ERR1022305.contigs.RAST.CDS.1936) and unknown gene

12. L-Lactate dehydrogenase, irreversible (L_LACD)
   2 Ferricytochrome c + L-lactate -> 2 Ferrocytochrome C + 2 H+ + Pyruvate  (cytoplasm)
   Genes: ERR1022305.contigs.RAST.CDS.1835

13. L-Lactate dehydrogenase (ubiquinone) (L_LACD2), EC 1.1.2.3
   L-lactate + Ubiquinone-8 -> Pyruvate + Ubiquinol-8  (cytoplasm)
   Genes: ERR1022305.contigs.RAST.CDS.1835

14. L-Lactate dehydrogenase (menaquinone) (L_LACD3), EC 1.1.2.3
   L-lactate + Menaquinone 8 -> Menaquinol 8 + Pyruvate  (cytoplasm)
   Genes: ERR1022305.contigs.RAST.CDS.1835

15. Malic Enzyme (NADP) (ME2), EC 1.1.1.40
   L-malate + NADP+ -> CO2 + NADPH + Pyruvate  (cytoplasm)
   Genes: ERR1022305.contigs.RAST.CDS.259

16. Methylglyoxal Synthase (MGSA), EC 4.2.3.3
   Dihydroxyacetone phosphate -> methylglyoxal + phosphate  (cytoplasm)
   Genes: ERR1022305.contigs.RAST.CDS.1508 or ERR1022305.contigs.RAST.CDS.2747

17. Lactoylglutathione Lyase (LGTHL), EC 4.4.1.5
   Reduced glutathione + methylglyoxal -> (R)-S-lactoylglutathionate(1-)  (cytoplasm)
   Genes: ERR1022305.contigs.RAST.CDS.334

18. Hydroxyacylglutathione Hydrolase (GLYOX), EC 3.1.2.6
   H2O + (R)-S-lactoylglutathionate(1-) -> Reduced glutathione + H+ + D-lactate  (cytoplasm)
   Genes: ERR1022305.contigs.RAST.CDS.647

19. D-Lactate dehydrogenase irreversible (D_LACD), EC 1.1.2.4, 1.1.2.5
   2 Ferricytochrome c + D-lactate -> 2 Ferrocytochrome C + 2 H+ + Pyruvate  (cytoplasm)
   Genes: ERR1022305.contigs.RAST.CDS.1620

20. D-lactate dehydrogenase (LDH_D2), EC 1.1.2.4
   D-lactate + Ubiquinone-8 -> Pyruvate + Ubiquinol-8  (cytoplasm)
   Genes: ERR1022305.contigs.RAST.CDS.1620

Genes: ERR1022305.contigs.RAST.CDS.92, ERR1022305.contigs.RAST.CDS.2245, ERR1022305.contigs.RAST.CDS.1182, ERR1022305.contigs.RAST.CDS.2664, ERR1022305.contigs.RAST.CDS.1984, ERR1022305.contigs.RAST.CDS.1571, ERR1022305.contigs.RAST.CDS.1453, ERR1022305.contigs.RAST.CDS.2168, ERR1022305.contigs.RAST.CDS.2213, ERR1022305.contigs.RAST.CDS.1936, ERR1022305.contigs.RAST.CDS.1620, ERR1022305.contigs.RAST.CDS.647, ERR1022305.contigs.RAST.CDS.334, ERR1022305.contigs.RAST.CDS.1835, ERR1022305.contigs.RAST.CDS.259, ERR1022305.contigs.RAST.CDS.1508, ERR1022305.contigs.RAST.CDS.2747, ERR1022305.contigs.RAST.CDS.689, ERR1022305.contigs.RAST.CDS.1454, ERR1022305.contigs.RAST.CDS.1250, ERR1022305.contigs.RAST.CDS.1397, ERR1022305.contigs.RAST.CDS.1455, ERR1022305.contigs.RAST.CDS.688, ERR1022305.contigs.RAST.CDS.1396, ERR1022305.contigs.RAST.CDS.1251, ERR1022305.contigs.RAST.CDS.432, ERR1022305.contigs.RAST.CDS.1570